A KEGG organism pathway
Organism: Rhizobium etli bv. phaseoli IE4803 (Prokaryotes > Bacteria > Alphaproteobacteria > Rhizobium)
Derived from the reference map by orthology, which does not show that the pathway is active here.

Reactions:
L-Glutamate => L-Glutamyl 5-phosphate. ATP + L-Glutamate <=> ADP + L-Glutamyl 5-phosphate (R00239, EC 2.7.2.11). Catalysed by glutamate 5-kinase: proB (IE4803_CH04456).
L-Glutamyl 5-phosphate => L-Glutamate 5-semialdehyde. L-Glutamate 5-semialdehyde + Orthophosphate + NADP+ <=> L-Glutamyl 5-phosphate + NADPH + H+ (R03313, EC 1.2.1.41). Catalysed by glutamate-5-semialdehyde dehydrogenase: proA (IE4803_CH04457).

The pathway described above: Carbapenem biosynthesis - Rhizobium etli bv. phaseoli IE4803
KEGG pathway rep00332
Class: Metabolism > Biosynthesis of other secondary metabolites

Carbapenems are broad-spectrum beta-lactam antibiotics, which are often considered as the antibiotics of last resort. A naturally occurring carbapenem, thienamycin, was first discovered in Streptomyces cattleya. This diagram shows how a simple carbapenem, carbapenem-3-carboxylate, is synthesized from malonyl-CoA and pyrroline-5-carboxylate. For structurally complex carbapenems, such as thienamycin, olivanic acid, epi-thienamycin and carbapenems of the OA-6129 group, uncertainty remains about the mechanism and timing for the inversion of the C-5 carbapenam bridgehead, the desaturation of the C-2/C-3 bond and the attachment of the C-2 and C-6 side chains.
